Pathway: Biosynthesis of secondary metabolites - Yersinia pestis PBM19 (part 1 of 3)
KEGG pathway ypw01110
Organism: Yersinia pestis PBM19 (Prokaryotes > Bacteria > Enterobacteria > Yersinia)
Genes are placed on KEGG's reference pathway by orthology. The organism may not use every step.
Class: Pathway map

Heme biosynthesis, plants and bacteria, glutamate => heme (module M00121, complete in this genome)
(1) L-Glutamate <=> L-Glutamyl-tRNA(Glu). tRNA(Glu) + L-Glutamate + ATP <=> L-Glutamyl-tRNA(Glu) + Diphosphate + AMP (R05578, EC 6.1.1.17). Catalysed by glutamyl-tRNA synthetase: gltX (CH59_3088).
(2) L-Glutamyl-tRNA(Glu) <=> (S)-4-Amino-5-oxopentanoate. L-Glutamyl-tRNA(Glu) + NADPH + H+ <=> (S)-4-Amino-5-oxopentanoate + tRNA(Glu) + NADP+ (R04109, EC 1.2.1.70). Catalysed by glutamyl-tRNA reductase: hemA (CH59_4109).
(3) (S)-4-Amino-5-oxopentanoate <=> 5-Aminolevulinate. 5-Aminolevulinate <=> (S)-4-Amino-5-oxopentanoate (R02272, EC 5.4.3.8). Catalysed by glutamate-1-semialdehyde 2,1-aminomutase: hemL (CH59_2659).
(4) 5-Aminolevulinate <=> Porphobilinogen. 2 5-Aminolevulinate <=> Porphobilinogen + 2 H2O (R00036, EC 4.2.1.24). Catalysed by porphobilinogen synthase: CH59_1705.
(5) Porphobilinogen <=> Hydroxymethylbilane. 4 Porphobilinogen + H2O <=> Hydroxymethylbilane + 4 Ammonia (R00084, EC 2.5.1.61). Catalysed by hydroxymethylbilane synthase: hemC (CH59_1784).
(6) Hydroxymethylbilane <=> Uroporphyrinogen III. Hydroxymethylbilane <=> Uroporphyrinogen III + H2O (R03165, EC 4.2.1.75). Catalysed by uroporphyrinogen-III synthase: CH59_1785.
(7) Uroporphyrinogen III <=> Coproporphyrinogen III. Uroporphyrinogen III <=> Coproporphyrinogen III + 4 CO2 (R03197, EC 4.1.1.37). Catalysed by uroporphyrinogen decarboxylase: hemE (CH59_1658).
(8) Coproporphyrinogen III <=> Protoporphyrinogen IX. Coproporphyrinogen III + Oxygen <=> Protoporphyrinogen IX + 2 CO2 + 2 H2O (R03220, EC 1.3.3.3). Catalysed by coproporphyrinogen III oxidase: CH59_3038. Alternatively: Coproporphyrinogen III + 2 S-Adenosyl-L-methionine <=> Protoporphyrinogen IX + 2 CO2 + 2 L-Methionine + 2 5'-Deoxyadenosine (R06895, EC 1.3.98.3). Catalysed by oxygen-independent coproporphyrinogen III oxidase: hemN (CH59_2116).
(9) Protoporphyrinogen IX <=> Protoporphyrin. Protoporphyrinogen IX + 3 Quinone <=> Protoporphyrin + 3 Hydroquinone (R09489, EC 1.3.5.3). Catalysed by menaquinone-dependent protoporphyrinogen oxidase: CH59_1694.
(10) Protoporphyrin <=> Heme. Protoporphyrin + Fe2+ <=> Heme + 2 H+ (R00310, EC 4.98.1.1). Catalysed by protoporphyrin/coproporphyrin ferrochelatase: hemH (CH59_2948).

Valine/isoleucine biosynthesis, pyruvate => valine / 2-oxobutanoate => isoleucine (module M00019, complete in this genome)
(1) Pyruvate <=> (S)-2-Acetolactate. (S)-2-Acetolactate + CO2 <=> 2 Pyruvate (R00226, EC 2.2.1.6). Catalysed by acetolactate synthase I/II/III large subunit: ilvB (CH59_1323), ilvB (CH59_1842), ilvB (CH59_3806); acetolactate synthase I/III small subunit: ilvN (CH59_1322), ilvN (CH59_3805); acetolactate synthase II small subunit: ilvM (CH59_1841).
(2) (S)-2-Acetolactate <=> 3-Hydroxy-3-methyl-2-oxobutanoic acid (R05071, EC 1.1.1.86). Catalysed by ketol-acid reductoisomerase: ilvC (CH59_1830).
(3) 3-Hydroxy-3-methyl-2-oxobutanoic acid <=> (R)-2,3-Dihydroxy-3-methylbutanoate. (R)-2,3-Dihydroxy-3-methylbutanoate + NADP+ <=> 3-Hydroxy-3-methyl-2-oxobutanoic acid + NADPH + H+ (R04440, EC 1.1.1.86). Catalysed by ketol-acid reductoisomerase: ilvC.
  Alternative to steps 2-3: (S)-2-Acetolactate => (R)-2,3-Dihydroxy-3-methylbutanoate. (R)-2,3-Dihydroxy-3-methylbutanoate + NADP+ <=> (S)-2-Acetolactate + NADPH + H+ (R04439, EC 1.1.1.86). Catalysed by ketol-acid reductoisomerase: ilvC.
(4) (R)-2,3-Dihydroxy-3-methylbutanoate <=> 3-Methyl-2-oxobutanoic acid. (R)-2,3-Dihydroxy-3-methylbutanoate <=> 3-Methyl-2-oxobutanoic acid + H2O (R04441, EC 4.2.1.9). Catalysed by dihydroxy-acid dehydratase: ilvD (CH59_1839).
(5) 3-Methyl-2-oxobutanoic acid <=> L-Valine. L-Valine + 2-Oxoglutarate <=> 3-Methyl-2-oxobutanoic acid + L-Glutamate (R01214, EC 2.6.1.42). Catalysed by branched-chain amino acid aminotransferase: ilvE (CH59_1840).
(6) New starting compound: 2-Oxobutanoate <=> (S)-2-Aceto-2-hydroxybutanoate. Pyruvate + 2-Oxobutanoate <=> (S)-2-Aceto-2-hydroxybutanoate + CO2 (R08648, EC 2.2.1.6). Catalysed by acetolactate synthase I/II/III large subunit: ilvB; acetolactate synthase I/III small subunit: ilvN; acetolactate synthase II small subunit: ilvM.
(7) (S)-2-Aceto-2-hydroxybutanoate <=> (R)-3-Hydroxy-3-methyl-2-oxopentanoate (R05069, EC 1.1.1.86). Catalysed by ketol-acid reductoisomerase: ilvC.
(8) (R)-3-Hydroxy-3-methyl-2-oxopentanoate <=> (R)-2,3-Dihydroxy-3-methylpentanoate. (R)-2,3-Dihydroxy-3-methylpentanoate + NADP+ <=> (R)-3-Hydroxy-3-methyl-2-oxopentanoate + NADPH + H+ (R05068, EC 1.1.1.86). Catalysed by ketol-acid reductoisomerase: ilvC.
(9) (R)-2,3-Dihydroxy-3-methylpentanoate <=> (S)-3-Methyl-2-oxopentanoic acid. (R)-2,3-Dihydroxy-3-methylpentanoate <=> (S)-3-Methyl-2-oxopentanoic acid + H2O (R05070, EC 4.2.1.9). Catalysed by dihydroxy-acid dehydratase: ilvD.
(10) (S)-3-Methyl-2-oxopentanoic acid <=> L-Isoleucine. L-Isoleucine + 2-Oxoglutarate <=> (S)-3-Methyl-2-oxopentanoic acid + L-Glutamate (R02199, EC 2.6.1.42). Catalysed by branched-chain amino acid aminotransferase: ilvE.

Histidine biosynthesis, PRPP => histidine (module M00026, complete in this genome)
(1) 5-Phospho-alpha-D-ribose 1-diphosphate <=> 1-(5-Phospho-D-ribosyl)-ATP. 1-(5-Phospho-D-ribosyl)-ATP + Diphosphate <=> ATP + 5-Phospho-alpha-D-ribose 1-diphosphate (R01071, EC 2.4.2.17). Catalysed by ATP phosphoribosyltransferase: hisG (CH59_289).
(2) 1-(5-Phospho-D-ribosyl)-ATP <=> Phosphoribosyl-AMP. 1-(5-Phospho-D-ribosyl)-ATP + H2O <=> Phosphoribosyl-AMP + Diphosphate (R04035, EC 3.6.1.31). Catalysed by phosphoribosyl-AMP cyclohydrolase / phosphoribosyl-ATP pyrophosphohydrolase: hisE (CH59_296).
(3) Phosphoribosyl-AMP <=> 5-(5-Phospho-D-ribosylaminoformimino)-1-(5-phosphoribosyl)-imidazole-4-carboxamide. Phosphoribosyl-AMP + H2O <=> 5-(5-Phospho-D-ribosylaminoformimino)-1-(5-phosphoribosyl)-imidazole-4-carboxamide (R04037, EC 3.5.4.19). Catalysed by phosphoribosyl-AMP cyclohydrolase / phosphoribosyl-ATP pyrophosphohydrolase: hisE.
(4) 5-(5-Phospho-D-ribosylaminoformimino)-1-(5-phosphoribosyl)-imidazole-4-carboxamide <=> N-(5'-Phospho-D-1'-ribulosylformimino)-5-amino-1-(5''-phospho-D-ribosyl)-4-imidazolecarboxamide (R04640, EC 5.3.1.16). Catalysed by phosphoribosylformimino-5-aminoimidazole carboxamide ribotide isomerase: hisA (CH59_294).
(5) N-(5'-Phospho-D-1'-ribulosylformimino)-5-amino-1-(5''-phospho-D-ribosyl)-4-imidazolecarboxamide <=> D-erythro-1-(Imidazol-4-yl)glycerol 3-phosphate. N-(5'-Phospho-D-1'-ribulosylformimino)-5-amino-1-(5''-phospho-D-ribosyl)-4-imidazolecarboxamide + L-Glutamine <=> D-erythro-1-(Imidazol-4-yl)glycerol 3-phosphate + 1-(5'-Phosphoribosyl)-5-amino-4-imidazolecarboxamide + L-Glutamate (R04558, EC 4.3.2.10). Catalysed by imidazole glycerol-phosphate synthase subunit HisF: hisF (CH59_295); imidazole glycerol-phosphate synthase subunit HisH: hisH (CH59_293).
(6) D-erythro-1-(Imidazol-4-yl)glycerol 3-phosphate <=> 3-(Imidazol-4-yl)-2-oxopropyl phosphate. D-erythro-1-(Imidazol-4-yl)glycerol 3-phosphate <=> 3-(Imidazol-4-yl)-2-oxopropyl phosphate + H2O (R03457, EC 4.2.1.19). Catalysed by imidazoleglycerol-phosphate dehydratase / histidinol-phosphatase: hisB (CH59_292).
(7) 3-(Imidazol-4-yl)-2-oxopropyl phosphate <=> L-Histidinol phosphate. L-Histidinol phosphate + 2-Oxoglutarate <=> 3-(Imidazol-4-yl)-2-oxopropyl phosphate + L-Glutamate (R03243, EC 2.6.1.9). Catalysed by histidinol-phosphate aminotransferase: hisC (CH59_291).
(8) L-Histidinol phosphate <=> L-Histidinol. L-Histidinol phosphate + H2O <=> L-Histidinol + Orthophosphate (R03013, EC 3.1.3.15). Catalysed by imidazoleglycerol-phosphate dehydratase / histidinol-phosphatase: hisB.
(9) L-Histidinol <=> L-Histidinal. L-Histidinol + NAD+ <=> L-Histidinal + NADH + H+ (R03012, EC 1.1.1.23). Catalysed by histidinol dehydrogenase: hisD (CH59_290).
(10) L-Histidinal <=> L-Histidine. L-Histidinal + H2O + NAD+ <=> L-Histidine + NADH + H+ (R01163, EC 1.1.1.23). Catalysed by histidinol dehydrogenase: hisD.

Riboflavin biosynthesis, plants and bacteria, GTP => riboflavin/FMN/FAD (module M00125, complete in this genome)
(1) GTP <=> 2,5-Diamino-6-(5-phospho-D-ribosylamino)pyrimidin-4(3H)-one. GTP + 4 H2O <=> Formate + 2,5-Diamino-6-(5-phospho-D-ribosylamino)pyrimidin-4(3H)-one + 2 Orthophosphate (R00425, EC 3.5.4.25). Catalysed by GTP cyclohydrolase II: ribA (CH59_3898).
(2) 2,5-Diamino-6-(5-phospho-D-ribosylamino)pyrimidin-4(3H)-one <=> 5-Amino-6-(5'-phosphoribosylamino)uracil. 2,5-Diamino-6-(5-phospho-D-ribosylamino)pyrimidin-4(3H)-one + H2O <=> 5-Amino-6-(5'-phosphoribosylamino)uracil + Ammonia (R03459, EC 3.5.4.26). Catalysed by diaminohydroxyphosphoribosylaminopyrimidine deaminase / 5-amino-6-(5-phosphoribosylamino)uracil reductase: ribD (CH59_2877).
(3) 5-Amino-6-(5'-phosphoribosylamino)uracil <=> 5-Amino-6-(5'-phospho-D-ribitylamino)uracil. 5-Amino-6-(5'-phospho-D-ribitylamino)uracil + NADP+ <=> 5-Amino-6-(5'-phosphoribosylamino)uracil + NADPH + H+ (R03458, EC 1.1.1.193). Catalysed by diaminohydroxyphosphoribosylaminopyrimidine deaminase / 5-amino-6-(5-phosphoribosylamino)uracil reductase: ribD.
(4) 5-Amino-6-(5'-phospho-D-ribitylamino)uracil <=> 5-Amino-6-(1-D-ribitylamino)uracil. 5-Amino-6-(5'-phospho-D-ribitylamino)uracil + H2O <=> 5-Amino-6-(1-D-ribitylamino)uracil + Orthophosphate (R07280, EC 3.1.3.104). Catalysed by FMN hydrolase / 5-amino-6-(5-phospho-D-ribitylamino)uracil phosphatase: CH59_1777.
(5) New starting compound: D-Ribulose 5-phosphate <=> L-3,4-Dihydroxybutan-2-one 4-phosphate. D-Ribulose 5-phosphate <=> L-3,4-Dihydroxybutan-2-one 4-phosphate + Formate (R07281, EC 4.1.99.12). Catalysed by 3,4-dihydroxy 2-butanone 4-phosphate synthase: ribB (CH59_1206).
(6) 5-Amino-6-(1-D-ribitylamino)uracil + L-3,4-Dihydroxybutan-2-one 4-phosphate <=> 6,7-Dimethyl-8-(D-ribityl)lumazine. 5-Amino-6-(1-D-ribitylamino)uracil + L-3,4-Dihydroxybutan-2-one 4-phosphate <=> 6,7-Dimethyl-8-(D-ribityl)lumazine + 2 H2O + Orthophosphate (R04457, EC 2.5.1.78). Catalysed by 6,7-dimethyl-8-ribityllumazine synthase: ribH (CH59_2878).
(7) 6,7-Dimethyl-8-(D-ribityl)lumazine <=> Riboflavin. 2 6,7-Dimethyl-8-(D-ribityl)lumazine <=> Riboflavin + 5-Amino-6-(1-D-ribitylamino)uracil (R00066, EC 2.5.1.9). Catalysed by riboflavin synthase: ribE (CH59_4221).
(8) Riboflavin <=> FMN. ATP + Riboflavin <=> ADP + FMN (R00549, EC 2.7.1.26). Catalysed by riboflavin kinase / FMN adenylyltransferase: ribF (CH59_1386).
(9) FMN <=> FAD. ATP + FMN <=> Diphosphate + FAD (R00161, EC 2.7.7.2). Catalysed by riboflavin kinase / FMN adenylyltransferase: ribF.

Menaquinone biosynthesis, chorismate (+ polyprenyl-PP) => menaquinol (module M00116, complete in this genome)
(1) Chorismate <=> Isochorismate (R01717, EC 5.4.4.2). Catalysed by menaquinone-specific isochorismate synthase: menF (CH59_64).
(2) Isochorismate <=> 2-Succinyl-5-enolpyruvyl-6-hydroxy-3-cyclohexene-1-carboxylate. Isochorismate + 2-Oxoglutarate <=> 2-Succinyl-5-enolpyruvyl-6-hydroxy-3-cyclohexene-1-carboxylate + CO2 (R08165, EC 2.2.1.9). Catalysed by 2-succinyl-5-enolpyruvyl-6-hydroxy-3-cyclohexene-1-carboxylate synthase: menD (CH59_63).
(3) 2-Succinyl-5-enolpyruvyl-6-hydroxy-3-cyclohexene-1-carboxylate <=> (1R,6R)-6-Hydroxy-2-succinylcyclohexa-2,4-diene-1-carboxylate. 2-Succinyl-5-enolpyruvyl-6-hydroxy-3-cyclohexene-1-carboxylate <=> (1R,6R)-6-Hydroxy-2-succinylcyclohexa-2,4-diene-1-carboxylate + Pyruvate (R08166, EC 4.2.99.20). Catalysed by 2-succinyl-6-hydroxy-2,4-cyclohexadiene-1-carboxylate synthase: menH (CH59_62).
(4) (1R,6R)-6-Hydroxy-2-succinylcyclohexa-2,4-diene-1-carboxylate <=> 2-Succinylbenzoate. 2-Succinylbenzoate + H2O <=> (1R,6R)-6-Hydroxy-2-succinylcyclohexa-2,4-diene-1-carboxylate (R04031, EC 4.2.1.113). Catalysed by o-succinylbenzoate synthase: menC (CH59_60).
(5) 2-Succinylbenzoate <=> 2-Succinylbenzoyl-CoA. ATP + 2-Succinylbenzoate + CoA <=> AMP + Diphosphate + 2-Succinylbenzoyl-CoA (R04030, EC 6.2.1.26). Catalysed by o-succinylbenzoate---CoA ligase: menE (CH59_59).
(6) 2-Succinylbenzoyl-CoA <=> 1,4-Dihydroxy-2-naphthoyl-CoA. 2-Succinylbenzoyl-CoA <=> 1,4-Dihydroxy-2-naphthoyl-CoA + H2O (R07263, EC 4.1.3.36). Catalysed by naphthoate synthase: menB (CH59_61).
(7) 1,4-Dihydroxy-2-naphthoyl-CoA <=> 1,4-Dihydroxy-2-naphthoate. 1,4-Dihydroxy-2-naphthoyl-CoA + H2O <=> 1,4-Dihydroxy-2-naphthoate + CoA (R07262, EC 3.1.2.28). Catalysed by 1,4-dihydroxy-2-naphthoyl-CoA hydrolase: ydiI (CH59_4240).
(8) 1,4-Dihydroxy-2-naphthoate + all-trans-Polyprenyl diphosphate <=> Demethylmenaquinol. all-trans-Polyprenyl diphosphate + 1,4-Dihydroxy-2-naphthoate <=> Demethylmenaquinol + Diphosphate + CO2 (R10757, EC 2.5.1.74). Catalysed by 1,4-dihydroxy-2-naphthoate polyprenyltransferase: menA (CH59_2196).
(9) Demethylmenaquinol <=> Menaquinol. Demethylmenaquinol + S-Adenosyl-L-methionine <=> Menaquinol + S-Adenosyl-L-homocysteine (R09736, EC 2.1.1.163). Catalysed by demethylmenaquinone methyltransferase / 2-methoxy-6-polyprenyl-1,4-benzoquinol methylase: ubiE (CH59_1716).

Ubiquinone biosynthesis, prokaryotes, chorismate (+ polyprenyl-PP) => ubiquinol (module M00117, complete in this genome)
(1) Chorismate <=> 4-Hydroxybenzoate. 4-Hydroxybenzoate + Pyruvate <=> Chorismate (R01302, EC 4.1.3.40). Catalysed by chorismate lyase: CH59_1554.
(2) 4-Hydroxybenzoate + all-trans-Polyprenyl diphosphate <=> 4-Hydroxy-3-polyprenylbenzoate. all-trans-Polyprenyl diphosphate + 4-Hydroxybenzoate <=> 4-Hydroxy-3-polyprenylbenzoate + Diphosphate (R05000, EC 2.5.1.39). Catalysed by 4-hydroxybenzoate polyprenyltransferase: ubiA (CH59_1553).
(3) 4-Hydroxy-3-polyprenylbenzoate <=> 2-Polyprenylphenol. 2-Polyprenylphenol + CO2 <=> 4-Hydroxy-3-polyprenylbenzoate (R04985, EC 4.1.1.98). Catalysed by 4-hydroxy-3-polyprenylbenzoate decarboxylase: CH59_1703; flavin prenyltransferase: CH59_3660.
(4) 2-Polyprenylphenol <=> 2-Polyprenyl-6-hydroxyphenol. 2-Polyprenylphenol + NADPH + H+ + Oxygen <=> 2-Polyprenyl-6-hydroxyphenol + NADP+ + H2O (R08768, EC 1.14.13.240). Catalysed by 2-polyprenylphenol 6-hydroxylase: CH59_956.
(5) 2-Polyprenyl-6-hydroxyphenol <=> 2-Polyprenyl-6-methoxyphenol. 2-Polyprenyl-6-hydroxyphenol + S-Adenosyl-L-methionine <=> 2-Polyprenyl-6-methoxyphenol + S-Adenosyl-L-homocysteine (R08769, EC 2.1.1.222). Catalysed by 2-polyprenyl-6-hydroxyphenyl methylase / 3-demethylubiquinone-9 3-methyltransferase: ubiG (CH59_629).
(6) 2-Polyprenyl-6-methoxyphenol <=> 2-Methoxy-6-all-trans-polyprenyl-1,4-benzoquinol. 2-Polyprenyl-6-methoxyphenol + Oxygen <=> 2-Methoxy-6-all-trans-polyprenyl-1,4-benzoquinol + H2O (R12658, EC 1.14.13.-). Catalysed by 2-octaprenyl-6-methoxyphenol hydroxylase: ubiH (CH59_955).
(7) 2-Methoxy-6-all-trans-polyprenyl-1,4-benzoquinol <=> 5-Methoxy-2-methyl-3-(all-trans-polyprenyl)benzene-1,4-diol. S-Adenosyl-L-methionine + 2-Methoxy-6-all-trans-polyprenyl-1,4-benzoquinol <=> S-Adenosyl-L-homocysteine + 5-Methoxy-2-methyl-3-(all-trans-polyprenyl)benzene-1,4-diol (R09737, EC 2.1.1.201). Catalysed by demethylmenaquinone methyltransferase / 2-methoxy-6-polyprenyl-1,4-benzoquinol methylase: ubiE.
(8) 5-Methoxy-2-methyl-3-(all-trans-polyprenyl)benzene-1,4-diol <=> 3-Demethylubiquinol. 5-Methoxy-2-methyl-3-(all-trans-polyprenyl)benzene-1,4-diol + Reduced acceptor + Oxygen <=> 3-Demethylubiquinol + Acceptor + H2O (R12067, EC 1.14.99.60). Catalysed by 3-demethoxyubiquinol 3-hydroxylase: CH59_3494.
(9) 3-Demethylubiquinol <=> Ubiquinol. S-Adenosyl-L-methionine + 3-Demethylubiquinol <=> S-Adenosyl-L-homocysteine + Ubiquinol (R12657, EC 2.1.1.64). Catalysed by 2-polyprenyl-6-hydroxyphenyl methylase / 3-demethylubiquinone-9 3-methyltransferase: ubiG.

Siroheme biosynthesis, glutamyl-tRNA => siroheme (module M00846, complete in this genome)
(1) L-Glutamyl-tRNA(Glu) <=> (S)-4-Amino-5-oxopentanoate. Reaction R04109 (hemA), as in step 2 of module M00121.
(2) (S)-4-Amino-5-oxopentanoate <=> 5-Aminolevulinate. Reaction R02272 (hemL), as in step 3 of module M00121.
(3) 5-Aminolevulinate <=> Porphobilinogen. Reaction R00036 (CH59_1705), as in step 4 of module M00121.
(4) Porphobilinogen <=> Hydroxymethylbilane. Reaction R00084 (hemC), as in step 5 of module M00121.
(5) Hydroxymethylbilane <=> Uroporphyrinogen III. Reaction R03165 (CH59_1785), as in step 6 of module M00121.
(6) Uroporphyrinogen III <=> Precorrin 2. 2 S-Adenosyl-L-methionine + Uroporphyrinogen III <=> 2 S-Adenosyl-L-homocysteine + Precorrin 2 (R03194, EC 2.1.1.107). Catalysed by uroporphyrin-III C-methyltransferase / precorrin-2 dehydrogenase / sirohydrochlorin ferrochelatase: cysG (CH59_2250), cobA (CH59_2682); uroporphyrin-III C-methyltransferase: CH59_1786.
(7) Precorrin 2 <=> Sirohydrochlorin. Precorrin 2 + NAD+ <=> Sirohydrochlorin + NADH + H+ (R03947, EC 1.3.1.76). Catalysed by uroporphyrin-III C-methyltransferase / precorrin-2 dehydrogenase / sirohydrochlorin ferrochelatase: cysG, cobA.
(8) Sirohydrochlorin <=> Siroheme. Siroheme + 2 H+ <=> Fe2+ + Sirohydrochlorin (R02864, EC 4.99.1.4). Catalysed by uroporphyrin-III C-methyltransferase / precorrin-2 dehydrogenase / sirohydrochlorin ferrochelatase: cysG, cobA.

Ubiquinone biosynthesis, O2-independent, prokaryotes, chorismate (+ polyprenyl-PP) => ubiquinol (module M00989, complete in this genome)
(1) Chorismate <=> 4-Hydroxybenzoate. Reaction R01302 (CH59_1554), as in step 1 of module M00117.
(2) 4-Hydroxybenzoate + all-trans-Polyprenyl diphosphate <=> 4-Hydroxy-3-polyprenylbenzoate. Reaction R05000 (ubiA), as in step 2 of module M00117.
(3) 4-Hydroxy-3-polyprenylbenzoate <=> 2-Polyprenylphenol. Reaction R04985 (CH59_1703, CH59_3660), as in step 3 of module M00117.
(4) 2-Polyprenylphenol <=> 2-Polyprenyl-6-hydroxyphenol. 2-Polyprenylphenol + Prephenate + Acceptor <=> 2-Polyprenyl-6-hydroxyphenol + Phenylpyruvate + CO2 + Reduced acceptor (R13439, EC 1.97.1.15). Catalysed by 2-(all-trans-polyprenyl)phenol 6-hydroxylase (prephenate) UbiU: CH59_2568; 2-(all-trans-polyprenyl)phenol 6-hydroxylase (prephenate) UbiV: CH59_2567.
(5) 2-Polyprenyl-6-hydroxyphenol <=> 2-Polyprenyl-6-methoxyphenol. Reaction R08769 (ubiG), as in step 5 of module M00117.
(6) 2-Polyprenyl-6-methoxyphenol <=> 2-Methoxy-6-all-trans-polyprenyl-1,4-benzoquinol. 2-Polyprenyl-6-methoxyphenol + Prephenate + Acceptor <=> 2-Methoxy-6-all-trans-polyprenyl-1,4-benzoquinol + Phenylpyruvate + CO2 + Reduced acceptor (R13440, EC 1.97.1.15). Catalysed by 2-(all-trans-polyprenyl)phenol 6-hydroxylase (prephenate) UbiU: CH59_2568; 2-(all-trans-polyprenyl)phenol 6-hydroxylase (prephenate) UbiV: CH59_2567.
(7) 2-Methoxy-6-all-trans-polyprenyl-1,4-benzoquinol <=> 5-Methoxy-2-methyl-3-(all-trans-polyprenyl)benzene-1,4-diol. Reaction R09737 (ubiE), as in step 7 of module M00117.
(8) 5-Methoxy-2-methyl-3-(all-trans-polyprenyl)benzene-1,4-diol <=> 3-Demethylubiquinol. 5-Methoxy-2-methyl-3-(all-trans-polyprenyl)benzene-1,4-diol + Prephenate + Acceptor <=> 3-Demethylubiquinol + Phenylpyruvate + CO2 + Reduced acceptor (R13441, EC 1.97.1.15). Catalysed by 2-(all-trans-polyprenyl)phenol 6-hydroxylase (prephenate) UbiU: CH59_2568; 2-(all-trans-polyprenyl)phenol 6-hydroxylase (prephenate) UbiV: CH59_2567.
(9) 3-Demethylubiquinol <=> Ubiquinol. Reaction R12657 (ubiG), as in step 9 of module M00117.

Shikimate pathway, phosphoenolpyruvate + erythrose-4P => chorismate (module M00022, complete in this genome)
(1) Phosphoenolpyruvate + D-Erythrose 4-phosphate <=> 2-Dehydro-3-deoxy-D-arabino-heptonate 7-phosphate. Phosphoenolpyruvate + D-Erythrose 4-phosphate + H2O <=> 2-Dehydro-3-deoxy-D-arabino-heptonate 7-phosphate + Orthophosphate (R01826, EC 2.5.1.54). Catalysed by 3-deoxy-7-phosphoheptulonate synthase: CH59_2769, CH59_4245, CH59_716.
(2) 2-Dehydro-3-deoxy-D-arabino-heptonate 7-phosphate <=> 3-Dehydroquinate. 2-Dehydro-3-deoxy-D-arabino-heptonate 7-phosphate <=> 3-Dehydroquinate + Orthophosphate (R03083, EC 4.2.3.4). Catalysed by 3-dehydroquinate synthase: aroB (CH59_2244).
(3) 3-Dehydroquinate <=> 3-Dehydroshikimate. 3-Dehydroquinate <=> 3-Dehydroshikimate + H2O (R03084, EC 4.2.1.10). Catalysed by 3-dehydroquinate dehydratase II: aroQ (CH59_2415).
(4) 3-Dehydroshikimate <=> Shikimate. Shikimate + NADP+ <=> 3-Dehydroshikimate + NADPH + H+ (R02413, EC 1.1.1.25). Catalysed by shikimate dehydrogenase: CH59_226, aroE (CH59_2338).
(5) Shikimate <=> Shikimate 3-phosphate. ATP + Shikimate <=> ADP + Shikimate 3-phosphate (R02412, EC 2.7.1.71). Catalysed by shikimate kinase: aroK (CH59_2243), aroL (CH59_2817).
(6) Shikimate 3-phosphate <=> 5-O-(1-Carboxyvinyl)-3-phosphoshikimate. Phosphoenolpyruvate + Shikimate 3-phosphate <=> Orthophosphate + 5-O-(1-Carboxyvinyl)-3-phosphoshikimate (R03460, EC 2.5.1.19). Catalysed by 3-phosphoshikimate 1-carboxyvinyltransferase: aroA (CH59_451).
(7) 5-O-(1-Carboxyvinyl)-3-phosphoshikimate <=> Chorismate. 5-O-(1-Carboxyvinyl)-3-phosphoshikimate <=> Chorismate + Orthophosphate (R01714, EC 4.2.3.5). Catalysed by chorismate synthase: aroC (CH59_3638).

Tryptophan biosynthesis, chorismate => tryptophan (module M00023, complete in this genome)
(1) Chorismate <=> Anthranilate. Chorismate + Ammonia <=> Anthranilate + Pyruvate + H2O (R00985, EC 4.1.3.27). Catalysed by anthranilate synthase component I: trpE (CH59_3911); anthranilate synthase component II: trpG (CH59_3912). Alternatively: Chorismate + L-Glutamine <=> Anthranilate + Pyruvate + L-Glutamate (R00986, EC 4.1.3.27). Catalysed by anthranilate synthase component I: trpE; anthranilate synthase component II: trpG.
(2) Anthranilate <=> N-(5-Phospho-D-ribosyl)anthranilate. N-(5-Phospho-D-ribosyl)anthranilate + Diphosphate <=> Anthranilate + 5-Phospho-alpha-D-ribose 1-diphosphate (R01073, EC 2.4.2.18). Catalysed by anthranilate phosphoribosyltransferase: trpD (CH59_3913).
(3) N-(5-Phospho-D-ribosyl)anthranilate <=> 1-(2-Carboxyphenylamino)-1-deoxy-D-ribulose 5-phosphate (R03509, EC 5.3.1.24). Catalysed by indole-3-glycerol phosphate synthase / phosphoribosylanthranilate isomerase: CH59_3914.
(4) 1-(2-Carboxyphenylamino)-1-deoxy-D-ribulose 5-phosphate <=> Indoleglycerol phosphate. 1-(2-Carboxyphenylamino)-1-deoxy-D-ribulose 5-phosphate <=> Indoleglycerol phosphate + CO2 + H2O (R03508, EC 4.1.1.48). Catalysed by indole-3-glycerol phosphate synthase / phosphoribosylanthranilate isomerase: CH59_3914.
(5) Indoleglycerol phosphate <=> L-Tryptophan. L-Serine + Indoleglycerol phosphate <=> L-Tryptophan + D-Glyceraldehyde 3-phosphate + H2O (R02722, EC 4.2.1.20). Catalysed by tryptophan synthase alpha chain: trpA (CH59_3916); tryptophan synthase beta chain: trpB (CH59_3915).

Glyoxylate cycle (module M00012, complete in this genome)
(1) Acetyl-CoA + Oxaloacetate <=> Citrate. Citrate + CoA <=> Acetyl-CoA + H2O + Oxaloacetate (R00351, EC 2.3.3.1). Catalysed by citrate synthase: gltA (CH59_744).
(2) Citrate <=> cis-Aconitate. Citrate <=> cis-Aconitate + H2O (R01325, EC 4.2.1.3). Catalysed by aconitate hydratase: acnA (CH59_3899); aconitate hydratase 2 / 2-methylisocitrate dehydratase: acnB (CH59_2633).
(3) cis-Aconitate <=> Isocitrate. Isocitrate <=> cis-Aconitate + H2O (R01900, EC 4.2.1.3). Catalysed by aconitate hydratase: acnA; aconitate hydratase 2 / 2-methylisocitrate dehydratase: acnB.
(4) Isocitrate <=> Glyoxylate. Isocitrate <=> Succinate + Glyoxylate (R00479, EC 4.1.3.1). Catalysed by isocitrate/methylisocitrate lyase: aceA (CH59_1638).
(5) Acetyl-CoA + Glyoxylate <=> (S)-Malate. (S)-Malate + CoA <=> Acetyl-CoA + H2O + Glyoxylate (R00472, EC 2.3.3.9). Catalysed by malate synthase: aceB (CH59_1639).
(6) (S)-Malate <=> Oxaloacetate. (S)-Malate + NAD+ <=> Oxaloacetate + NADH + H+ (R00342, EC 1.1.1.37). Catalysed by malate dehydrogenase: mdh (CH59_2529).

Threonine biosynthesis, aspartate => homoserine => threonine (module M00018, complete in this genome)
(1) L-Aspartate <=> 4-Phospho-L-aspartate. ATP + L-Aspartate <=> ADP + 4-Phospho-L-aspartate (R00480, EC 2.7.2.4). Catalysed by aspartate kinase: CH59_1631; bifunctional aspartokinase / homoserine dehydrogenase 1: CH59_1401; bifunctional aspartokinase / homoserine dehydrogenase 2: CH59_2208.
(2) 4-Phospho-L-aspartate <=> L-Aspartate 4-semialdehyde. L-Aspartate 4-semialdehyde + Orthophosphate + NADP+ <=> 4-Phospho-L-aspartate + NADPH + H+ (R02291, EC 1.2.1.11). Catalysed by aspartate-semialdehyde dehydrogenase: asd (CH59_1896).
(3) L-Aspartate 4-semialdehyde <=> L-Homoserine. L-Homoserine + NAD+ <=> L-Aspartate 4-semialdehyde + NADH + H+ (R01773, EC 1.1.1.3). Catalysed by bifunctional aspartokinase / homoserine dehydrogenase 1: CH59_1401; bifunctional aspartokinase / homoserine dehydrogenase 2: CH59_2208. Alternatively: L-Homoserine + NADP+ <=> L-Aspartate 4-semialdehyde + NADPH + H+ (R01775, EC 1.1.1.3). Catalysed by bifunctional aspartokinase / homoserine dehydrogenase 1: CH59_1401; bifunctional aspartokinase / homoserine dehydrogenase 2: CH59_2208.
(4) L-Homoserine <=> O-Phospho-L-homoserine. ATP + L-Homoserine <=> ADP + O-Phospho-L-homoserine (R01771, EC 2.7.1.39). Catalysed by homoserine kinase: thrB (CH59_1400).
(5) O-Phospho-L-homoserine <=> L-Threonine. O-Phospho-L-homoserine + H2O <=> L-Threonine + Orthophosphate (R01466, EC 4.2.3.1). Catalysed by threonine synthase: thrC (CH59_1399).

Pantothenate biosynthesis, valine/L-aspartate => pantothenate (module M00119, complete in this genome)
(1) L-Valine <=> 3-Methyl-2-oxobutanoic acid. Reaction R01214 (ilvE), as in step 5 of module M00019.
(2) 3-Methyl-2-oxobutanoic acid <=> 2-Dehydropantoate. 5,10-Methylenetetrahydrofolate + 3-Methyl-2-oxobutanoic acid + H2O <=> Tetrahydrofolate + 2-Dehydropantoate (R01226, EC 2.1.2.11). Catalysed by 3-methyl-2-oxobutanoate hydroxymethyltransferase: panB (CH59_2647).
(3) 2-Dehydropantoate <=> (R)-Pantoate. (R)-Pantoate + NADP+ <=> 2-Dehydropantoate + NADPH + H+ (R02472, EC 1.1.1.169). Catalysed by 2-dehydropantoate 2-reductase: CH59_2888.
(4) New starting compound: L-Aspartate <=> beta-Alanine. L-Aspartate <=> beta-Alanine + CO2 (R00489, EC 4.1.1.11). Catalysed by aspartate 1-decarboxylase: panD (CH59_2645).
(5) (R)-Pantoate + beta-Alanine <=> Pantothenate. ATP + (R)-Pantoate + beta-Alanine <=> AMP + Diphosphate + Pantothenate (R02473, EC 6.3.2.1). Catalysed by pantoate--beta-alanine ligase: panC (CH59_2646).

Leucine biosynthesis, 2-oxoisovalerate => 2-oxoisocaproate (module M00432, complete in this genome)
(1) 3-Methyl-2-oxobutanoic acid + Acetyl-CoA <=> alpha-Isopropylmalate. alpha-Isopropylmalate + CoA <=> Acetyl-CoA + 3-Methyl-2-oxobutanoic acid + H2O (R01213, EC 2.3.3.13). Catalysed by 2-isopropylmalate synthase: leuA (CH59_1328).
(2) alpha-Isopropylmalate <=> (2R,3S)-3-Isopropylmalate. alpha-Isopropylmalate <=> 2-Isopropylmaleate + H2O (R03968, EC 4.2.1.33). Catalysed by 3-isopropylmalate/(R)-2-methylmalate dehydratase large subunit: leuC (CH59_1330); 3-isopropylmalate/(R)-2-methylmalate dehydratase small subunit: leuD (CH59_1331). Then: (2R,3S)-3-Isopropylmalate <=> 2-Isopropylmaleate + H2O (R04001, EC 4.2.1.33). Catalysed by 3-isopropylmalate/(R)-2-methylmalate dehydratase large subunit: leuC; 3-isopropylmalate/(R)-2-methylmalate dehydratase small subunit: leuD.
(3) (2R,3S)-3-Isopropylmalate => 4-Methyl-2-oxopentanoate. (2R,3S)-3-Isopropylmalate + NAD+ <=> (2S)-2-Isopropyl-3-oxosuccinate + NADH + H+ (R04426, EC 1.1.1.85). Catalysed by 3-isopropylmalate dehydrogenase: leuB (CH59_1329). Then: 4-Methyl-2-oxopentanoate + CO2 <=> (2S)-2-Isopropyl-3-oxosuccinate (R01652). Non-enzymatic.

Aerobactin biosynthesis, lysine => aerobactin (module M00918, complete in this genome)
(1) L-Lysine <=> N6-Hydroxy-L-lysine. L-Lysine + Oxygen + NADPH + H+ <=> N6-Hydroxy-L-lysine + NADP+ + H2O (R00448, EC 1.14.13.59). Catalysed by lysine N6-hydroxylase: iucD (CH59_870).
(2) N6-Hydroxy-L-lysine <=> N6-Acetyl-N6-hydroxy-L-lysine. Acetyl-CoA + N6-Hydroxy-L-lysine <=> CoA + N6-Acetyl-N6-hydroxy-L-lysine (R03168, EC 2.3.1.102). Catalysed by acetyl CoA:N6-hydroxylysine acetyl transferase: CH59_872.
